Model Exported from COBRA Toolbox (beggi9/ElAA4): Exchange and demand reactions
Organism: an organism or community that the file does not name
23 reactions.

Boundary reactions, extracellular, both ways: Sulfate; H+; Manganese; (R)-Pantothenate; Ammonium; Calcium; Chloride; Co2+; Zinc; H2O; CO2; Molybdate; Copper; Fe2+; O2; D-Glucose; Potassium; Magnesium; Phosphate; Biotin; Thiamin.
Boundary reactions, extracellular, leaves the system: 5-Methylthio-D-ribose; Acetate.